One subsystem of KBase model GCF_000006965.1, a genome-scale metabolic model of Sinorhizobium meliloti 1021: 67 reactions and 100 genes.
The model file names no subsystems; reactions are grouped by the subsystem or pathway that their identifiers have in BiGG, VMH, KEGG or MetaCyc, so a group may be only a fragment of its pathway.

1. guanosine-3',5'-bis(diphosphate) 3'-diphosphohydrolase, EC 3.1.7.2
   H2O + Guanosine 3',5'-bis(diphosphate) => PPi + GDP  (cytosol)
   Genes: SMc02659

2. ATP:AMP phosphotransferase, EC 2.7.4.3
   ATP + AMP + H+ <=> 2 ADP  (cytosol)
   Genes: SMc01288

3. (S)(+)-Allantoin racemase, EC 5.1.99.3
   Allantoin <=> (R)-Allantoin  (cytosol)
   Genes: SMa1652

4. AMP phosphoribohydrolase, EC 3.2.2.4
   H2O + AMP <=> ribose-5-phosphate + Adenine  (cytosol)
   Genes: SMc02386

5. Adenine aminohydrolase, EC 3.5.4.2
   H2O + H+ + Adenine => NH3 + HYXN  (cytosol)
   Genes: SM_b21278 and SMa1718 and SMa1715 and SMc01533

6. IMP:diphosphate phospho-D-ribosyltransferase, EC 2.4.2.8
   PRPP + HYXN => PPi + H+ + IMP  (cytosol)
   Genes: SMc00719

7. IMP:L-aspartate ligase (GDP-forming), EC 6.3.4.4
   GTP + L-Aspartate + IMP => Phosphate + GDP + 2 H+ + Adenylosuccinate  (cytosol)
   Genes: SMc00643

8. N6-(1,2-dicarboxyethyl)AMP AMP-lyase (fumarate-forming), EC 4.3.2.2
   Adenylosuccinate <=> AMP + Fumarate  (cytosol)
   Genes: SMc00508

9. 1-(5'-Phosphoribosyl)-5-amino-4-(N-succinocarboxamide)-imidazole AMP-lyase, EC 4.3.2.2
   SAICAR <=> H+ + Fumarate + AICAR  (cytosol)
   Genes: SMc00508

10. 10-Formyltetrahydrofolate:5'-phosphoribosyl-5-amino-4-imidazolecarboxamide formyltransferase, EC 2.1.2.3
   10-Formyltetrahydrofolate + AICAR <=> Tetrahydrofolate + FAICAR  (cytosol)
   Genes: SMc04088

11. 10-Formyltetrahydrofolate:5'-phosphoribosylglycinamide formyltransferase, EC 2.1.2.2
   10-Formyltetrahydrofolate + GAR <=> H+ + Tetrahydrofolate + N-Formyl-GAR  (cytosol)
   Genes: SMc00614

12. 5'-Phosphoribosylformylglycinamide:L-glutamine amido-ligase (ADP-forming), EC 6.3.5.3
   H2O + ATP + L-Glutamine + N-Formyl-GAR => ADP + Phosphate + L-Glutamate + H+ + 5'-Phosphoribosylformylglycinamidine  (cytosol)
   Genes: SMc00494 and SMc00493 and SMc00488

13. 2-(Formamido)-N1-(5-phosphoribosyl)acetamidine cyclo-ligase (ADP-forming), EC 6.3.3.1
   ATP + 5'-Phosphoribosylformylglycinamidine <=> ADP + Phosphate + H+ + AIR  (cytosol)
   Genes: SMc00615

14. IMP 1,2-hydrolase (decyclizing), EC 2.1.2.3, 3.5.4.10
   H2O + IMP <=> FAICAR  (cytosol)
   Genes: SMc04088

15. Inosine 5'-monophosphate phosphohydrolase, EC 3.1.3.5, 3.1.3.99
   H2O + IMP => Phosphate + Inosine  (cytosol)
   Genes: SMc04018

16. inosine:phosphate alpha-D-ribosyltransferase, EC 2.4.2.1, 2.4.2.15
   Phosphate + Inosine <=> HYXN + Ribose 1-phosphate  (cytosol)
   Genes: SMc04123 and SMc00850

17. hypoxanthine:NAD+ oxidoreductase, EC 1.17.1.4
   H2O + NAD + HYXN <=> NADH + H+ + XAN  (cytosol)
   Genes: (SM_b21557 and SM_b21338 and SMa2351 and SM_b20396) or (SM_b20846 and SM_b20132 and SM_b21287 and SMa2037) or (SM_b20130 and SM_b21011 and SMa2041 and SM_b21286) or (SM_b20131 and SM_b21011 and SMa5011 and SM_b21286)

18. xanthine:NAD+ oxidoreductase, EC 1.1.1.204, 1.17.1.4
   H2O + NAD + XAN => NADH + H+ + Urate  (cytosol)
   Genes: (SM_b21557 and SM_b21338 and SMa2351 and SM_b20396) or (SMa2041 and SM_b20131 and SM_b20132 and SM_b20130 and SMa5011 and SM_b21011 and SM_b21286 and SMa2037 and SM_b20846 and SM_b21287)

19. Xanthosine ribohydrolase, EC 3.2.2.1, 3.2.2.8
   H2O + Xanthosine <=> D-Ribose + XAN  (cytosol)
   Genes: SM_b21277 and SMc03175 and SMc01105

20. Adenosine ribohydrolase, EC 3.2.2.1, 3.2.2.7, 3.2.2.8
   H2O + Adenosine <=> D-Ribose + Adenine  (cytosol)
   Genes: SM_b21277 and SMc03175 and SMc01105

21. Inosine ribohydrolase, EC 3.2.2.1, 3.2.2.2, 3.2.2.8
   H2O + Inosine <=> D-Ribose + HYXN  (cytosol)
   Genes: SM_b21277 and SMc03175 and SMc01105

22. Guanosine ribohydrolase, EC 3.2.2.1, 3.2.2.8
   H2O + Guanosine <=> D-Ribose + Guanine  (cytosol)
   Genes: SM_b21277 and SMc03175 and SMc01105

23. guanosine:phosphate alpha-D-ribosyltransferase, EC 2.4.2.1, 2.4.2.15
   Phosphate + Guanosine <=> Guanine + Ribose 1-phosphate  (cytosol)
   Genes: SMc04123 and SMc00850

24. GMP:diphosphate 5-phospho-alpha-D-ribosyltransferase, EC 2.4.2.22, 2.4.2.7, 2.4.2.8
   PRPP + Guanine => PPi + H+ + GMP  (cytosol)
   Genes: SMc00719 or SMc00945

25. Guanosine 5'-monophosphate phosphohydrolase, EC 3.1.3.5
   H2O + GMP => Phosphate + Guanosine  (cytosol)
   Genes: SMc04018

26. ATP:GMP phosphotransferase, EC 2.7.4.8
   ATP + H+ + GMP <=> ADP + GDP  (cytosol)
   Genes: SMc00577 and SM_b21170

27. Deoxyguanosine:orthophosphate ribosyltransferase, EC 2.4.2.1, 2.4.2.4
   Phosphate + Deoxyguanosine <=> Guanine + deoxyribose-1-phosphate  (cytosol)
   Genes: SMc04123 and SMc00850

28. Guanine aminohydrolase, EC 3.5.4.3
   H2O + H+ + Guanine => NH3 + XAN  (cytosol)
   Genes: SM_b21293 and SM_b20849

29. XMP:pyrophosphate phosphoribosyltransferase, EC 2.4.2.22, 2.4.2.8
   PRPP + XAN => PPi + H+ + XMP  (cytosol)
   Genes: SMc00719 or SMc00945

30. Xanthosine 5'-phosphate phosphohydrolase, EC 3.1.3.5
   H2O + XMP => Phosphate + Xanthosine  (cytosol)
   Genes: SMc04018

31. Xanthosine:orthophosphate ribosyltransferase, EC 2.4.2.-, 2.4.2.1
   Phosphate + Xanthosine <=> XAN + Ribose 1-phosphate  (cytosol)
   Genes: SMc04123 and SMc00850

32. Adenosine:phosphate alpha-D-ribosyltransferase, EC 2.4.2.1
   Phosphate + Adenosine <=> Adenine + Ribose 1-phosphate  (cytosol)
   Genes: SMc04123 and SMc00850

33. AMP:diphosphate phospho-D-ribosyltransferase, EC 2.4.2.7, 2.4.2.8
   PRPP + Adenine => PPi + AMP + H+  (cytosol)
   Genes: SMc02698

34. Deoxyadenosine:orthophosphate ribosyltransferase, EC 2.4.2.1
   Phosphate + Deoxyadenosine <=> Adenine + deoxyribose-1-phosphate  (cytosol)
   Genes: SMc04123 and SMc00850

35. Deoxyinosine:orthophosphate ribosyltransferase, EC 2.4.2.1, 2.4.2.4
   Phosphate + Deoxyinosine <=> HYXN + deoxyribose-1-phosphate  (cytosol)
   Genes: SMc04123 and SMc00850

36. IMP:NAD+ oxidoreductase, EC 1.1.1.205
   H2O + NAD + IMP <=> NADH + H+ + XMP  (cytosol)
   Genes: SMc00815 and SMa0636

37. Xanthosine-5'-phosphate:ammonia ligase (AMP-forming), EC 6.3.4.1, 6.3.5.2
   ATP + NH3 + XMP => PPi + AMP + 3 H+ + GMP  (cytosol)

38. 1-(5-Phospho-D-ribosyl)-5-amino-4-imidazolecarboxylate carboxy-lyase, EC 4.1.1.21
   H+ + 5'-Phosphoribosyl-4-carboxy-5-aminoimidazole => CO2 + AIR  (cytosol)
   Genes: (SMc04002 and SMc04001) or SMc04002 or SMc04001

39. 2'-Deoxyguanosine 5'-monophosphate phosphohydrolase, EC 3.1.3.5
   H2O + dGMP => Phosphate + Deoxyguanosine  (cytosol)
   Genes: SMc04018

40. Allantoate amidinohydrolase, EC 3.5.3.4
   H2O + Allantoate <=> Urea + Ureidoglycolate  (cytosol)
   Genes: SM_b21283

41. Urea amidohydrolase, EC 3.5.1.5
   H2O + 2 H+ + Urea => CO2 + 2 NH3  (cytosol)
   Genes: (SMc01939 and SMc01941 and SMc01837) or (SMc01942 and SMc01831 and SMc01832 and SMc01830)

42. (S)-ureidoglycolate amidohydrolase (decarboxylating), EC 3.5.1.116, 3.5.3.19
   H2O + 2 H+ + Ureidoglycolate => CO2 + 2 NH3 + Glyoxalate  (cytosol)
   Genes: SM_b20873 and SM_b20677

43. (S)-Ureidoglycolate:NADP+ oxidoreductase, EC 1.1.1.154
   NADP + Ureidoglycolate <=> NADPH + H+ + Oxalurate  (cytosol)
   Genes: SMa1459

44. (S)-Ureidoglycolate:NAD+ oxidoreductase, EC 1.1.1.154, 1.1.1.350
   NAD + Ureidoglycolate <=> NADH + H+ + Oxalurate  (cytosol)
   Genes: SMa1459

45. rxn04457
   5-Hydroxy-2-oxo-4-ureido-2,5-dihydro-1H-imidazole-5-carboxylate => CO2 + (R)-Allantoin  (cytosol)

46. 5-phosphoribosylamine:diphosphate phospho-alpha-D-ribosyltransferase (glutamate-amidating), EC 2.4.2.14
   H2O + L-Glutamine + PRPP => PPi + L-Glutamate + H+ + 5-Phosphoribosylamine  (cytosol)
   Genes: SMc00554

47. 5-Phospho-D-ribosylamine:glycine ligase (ADP-forming), EC 6.3.4.13
   ATP + Glycine + 5-Phosphoribosylamine => ADP + Phosphate + H+ + GAR  (cytosol)
   Genes: SMc00993

48. ATP:GDP phosphotransferase, EC 2.7.4.6
   ATP + GDP <=> ADP + GTP  (cytosol)
   Genes: SMc00595

49. Adenosine 5'-monophosphate phosphohydrolase, EC 3.1.3.5
   H2O + AMP => Phosphate + Adenosine  (cytosol)
   Genes: SMc04018

50. Adenosine aminohydrolase, EC 3.5.4.4
   H2O + H+ + Adenosine => NH3 + Inosine  (cytosol)
   Genes: SMc04120

51. ATP:(d)GMP phosphotransferase, EC 2.7.4.12, 2.7.4.8
   ATP + H+ + dGMP <=> ADP + dGDP  (cytosol)
   Genes: SMc00577 and SM_b21170

52. ATP:dGDP phosphotransferase, EC 2.7.4.6
   ATP + dGDP <=> ADP + dGTP  (cytosol)
   Genes: SMc00595

53. 1-(5-Phosphoribosyl)-5-amino-4-carboxyimidazole:L-aspartate ligase (ADP-forming), EC 6.3.2.6
   ATP + L-Aspartate + 5'-Phosphoribosyl-4-carboxy-5-aminoimidazole => ADP + Phosphate + H+ + SAICAR  (cytosol)
   Genes: SMc00495

54. ATP:IDP phosphotransferase, EC 2.7.4.6
   ATP + IDP <=> ADP + ITP  (cytosol)
   Genes: SMc00595

55. ATP:sulfate adenylyltransferase, EC 2.7.7.4
   ATP + Sulfate <=> PPi + APS  (cytosol)
   Genes: (SMa0855 and SMc00091 and SM_b21223) or (SM_b21224 and SMc00090 and SMa0857)

56. ATP:adenylylsulfate 3'-phosphotransferase, EC 2.7.1.25
   ATP + APS <=> ADP + 3-phosphoadenylylsulfate + H+  (cytosol)
   Genes: SM_b21224 and SMa0857

57. ATP:GTP 3'-diphosphotransferase, EC 2.7.6.5
   ATP + GTP <=> AMP + 2 H+ + Guanosine 5'-triphosphate,3'-diphosphate  (cytosol)
   Genes: SMc02659

58. ATP diphosphate-lyase (cyclizing; 3',5'-cyclic-AMP-forming), EC 4.6.1.1
   ATP => PPi + H+ + cAMP  (cytosol)
   Genes: (SMc03985 and SMc00339 and SMa1591 and SMa0664 and SM_b20300 and SMa1103 and SM_b20776 and SMc04307 and SM_b20539 and SMa2357 and SMa0601 and SMa1789 and SM_b21258 and SMc04172 and SMa1583 and SM_b21086 and SM_b20707 and SMc02176 and SMc04292 and SMa1045 and SMa1046 and SM_b21257 and SMc01491 and SMa0570 and SMa0579 and SMc00621 and SM_b20257 and SMc02285 and SMa0464) or (SMc03985 and SMc00339 and SMa1591 and SMa0664 and SM_b20300 and SMa1103 and SM_b20776 and SMc04307 and SM_b20539 and SMa2357 and SMa0601 and SMa1789 and SM_b21258 and SMc04172 and SMa1583 and SMc02176 and SM_b20707 and SM_b21086 and SMc04292 and SMa1045 and SMa1046 and SM_b21257 and SMc01491 and SMa0570 and SMa0579 and SMc00621 and SM_b20257 and SMc02285 and SMa0464)

59. ATP:dAMP phosphotransferase, EC 2.7.4.11, 2.7.4.3
   ATP + H+ + dAMP <=> ADP + dADP  (cytosol)
   Genes: SMc01288

60. ATP:dADP phosphotransferase, EC 2.7.4.6
   ATP + dADP <=> ADP + dATP  (cytosol)
   Genes: SMc00595

61. 2',3'-Cyclic AMP 3'-nucleotidohydrolase, EC 3.1.4.16
   H2O + 2',3'-Cyclic AMP => H+ + 3'-AMP  (cytosol)
   Genes: SMc04449

62. 2',3'-Cyclic GMP 3'-nucleotidohydrolase, EC 3.1.4.16
   H2O + 2',3'-Cyclic GMP => H+ + Gp  (cytosol)
   Genes: SMc04449

63. 2'-Deoxyadenosine 5'-monophosphate phosphohydrolase, EC 3.1.3.5
   H2O + dAMP => Phosphate + Deoxyadenosine  (cytosol)
   Genes: SMc04018

64. Deoxyadenosine aminohydrolase, EC 3.5.4.4
   H2O + H+ + Deoxyadenosine => NH3 + Deoxyinosine  (cytosol)
   Genes: SMc04120

65. ATP:carbamate phosphotransferase, EC 2.7.2.2
   ATP + CO2 + NH3 <=> ADP + 2 H+ + Carbamoylphosphate  (cytosol)
   Genes: SMa0697

66. 2'-Deoxyadenosine 5'-triphosphate:oxydized-thioredoxin 2'-oxidoreductase, EC 1.17.4.2
   ATP + trdrd => H2O + dATP + trdox  (cytosol)

67. 2'-Deoxyguanosine 5'-triphosphate:oxydized-thioredoxin 2'-oxidoreductase, EC 1.17.4.2
   GTP + trdrd => H2O + dGTP + trdox  (cytosol)

Subsystem: Purine metabolism